AGORA 1.03 Lachnospira multipara ATCC 19207: Pyrimidine catabolism
Organism: Lachnospira multipara ATCC 19207
14 reactions and 8 genes.

1. DCMP Deaminase (DCMPDA), EC 3.5.4.12
   dCMP + Water + proton <-> dUMP + Ammonium  (cytosol)
   Genes: g.209041.CDS.1003

2. 5-Nucleotidase (dUMP) (NTD1), EC 3.1.3.5, 3.1.3.89
   dUMP + Water -> Deoxyuridine + hydrogenphosphate  (cytosol)

3. dCTP aminohydrolase (dUMP-forming) (DCTPAH)
   dCTP + 2 Water -> dUMP + Ammonium + Diphosphate  (cytosol)
   Genes: g.209041.CDS.689

4. Deoxycytidine Deaminase (DCYTD), EC 3.5.4.5
   Deoxycytidine + Water + proton -> Deoxyuridine + Ammonium  (cytosol)
   Genes: g.209041.CDS.689 or g.209041.CDS.2139

5. DUTP Diphosphatase (DUTPDP), EC 3.6.1.-, 3.6.1.23, 3.6.1.9
   dUTP + Water -> dUMP + proton + Diphosphate  (cytosol)
   Genes: g.209041.CDS.2246 or g.209041.CDS.406

6. 5-Nucleotidase (CMP) (NTD4), EC 3.1.3.5, 3.1.3.91
   CMP + Water -> Cytidine + hydrogenphosphate  (cytosol)

7. Cytidine Deaminase (CYTD), EC 3.5.4.5
   Cytidine + Water + proton -> Ammonium + Uridine  (cytosol)
   Genes: g.209041.CDS.689 or g.209041.CDS.2139

8. Pyrimidine-Nucleoside Phosphorylase (Uracil) (PYNP2r), EC 2.4.2.2, 2.4.2.3
   hydrogenphosphate + Uridine <-> alpha-D-Ribose 1-phosphate + uracil  (cytosol)
   Genes: g.209041.CDS.896

9. pyrimidine nucleoside phosphorylase cytosine (PYNP1r)
   cytosine + alpha-D-Ribose 1-phosphate <-> Cytidine + hydrogenphosphate  (cytosol)
   Genes: g.209041.CDS.896

10. 5-Nucleotidase (dTMP) (NTD5), EC 3.1.3.35, 3.1.3.5, 3.1.3.89
   dTMP + Water -> hydrogenphosphate + Thymidine  (cytosol)

11. P1,P4-Bis(5-nucleosyl)-tetraphosphate nucleotidohydrolase (UP4GH)
   Water + P1,P4-Bis(5-uridyl) tetraphosphate; UppppU <-> 2 proton + UMP + UTP  (cytosol)
   Genes: g.209041.CDS.1140

12. 5-Nucleotidase (UMP) (NTD2), EC 3.1.3.5
   Water + UMP -> hydrogenphosphate + Uridine  (cytosol)

13. 5, 6-Dihydrouracil:NAD+ Oxidoreductase (r0236)
   5,6-dihydrouracil + Nicotinamide adenine dinucleotide -> proton + Nicotinamide adenine dinucleotide - reduced + uracil  (cytosol)
   Genes: g.209041.CDS.1148

14. 5, 6-Dihydrothymine:NAD+ Oxidoreductase (r0330), EC 1.3.1.1
   proton + Nicotinamide adenine dinucleotide - reduced + Thymine -> 5,6-dihydrothymine + Nicotinamide adenine dinucleotide  (cytosol)
   Genes: g.209041.CDS.1148